beta-Alanine metabolism in Thermodesulfobium narugense DSM 14796
Subsystem of KBase model GCF_000212395.1, a genome-scale metabolic model of Thermodesulfobium narugense DSM 14796. It holds 3 reactions and 4 genes.
The model file names no subsystems; reactions are grouped by the subsystem or pathway that their identifiers have in BiGG, VMH, KEGG or MetaCyc, so a group may be only a fragment of its pathway.

1. L-aspartate 1-carboxy-lyase (beta-alanine-forming), EC 4.1.1.11, 4.1.1.15
   L-Aspartate + H+ => CO2 + beta-Alanine  (cytosol)
   Genes: THENA_RS02235

2. 3-aminopropanal:NAD+ oxidoreductase, EC 1.2.1.-, 1.2.1.19, 1.2.1.3
   NADH + 2 H+ + beta-Alanine <=> H2O + NAD + 3-Aminopropanal  (cytosol)
   Genes: THENA_RS04470 and THENA_RS01585

3. (R)-Pantoate:beta-alanine ligase (AMP-forming), EC 6.3.2.1
   ATP + beta-Alanine + Pantoate => PPi + AMP + 2 H+ + PAN  (cytosol)
   Genes: THENA_RS01475